One subsystem of Path2Models BMID000000141958, a genome-scale metabolic model of Lacinutrix sp. (strain 5H-3-7-4): 9 reactions and 12 genes.
The model assigns no subsystems; reactions are grouped by the KEGG pathway of their KEGG reaction, so a group may be only a fragment of its pathway. Arrows are two-way because the pipeline did not curate directions.

- 2 H(+) + 3 H2O + 3 NADP(+) + hydrogen selenide <-> 5 H(+) + selenous acid + 3 NADPH in the intracellular. Hydrogen selenide:NADP+ oxidoreductase (EC 1.8.1.2, 1.8.1.9), encoded by Lacal_1297 or Lacal_1902.
- H(+) + selenous acid + 4 glutathione <-> glutathione disulfide(2-) + 3 H2O + selenodiglutathione(2-) in the intracellular. R09367, no gene assigned.
- H(+) + L-alanine zwitterion + an oxidized electron acceptor + hydrogen selenide <-> AH2 + L-selenocysteine zwitterion in the intracellular. L-selenocysteine selenide-lyase (L-alanine-forming) (EC 4.4.1.16), encoded by Lacal_1176 or MetaCyc_GHSZ_1194_MONOMER.
- 2 H(+) + selenic acid + ATP <-> 2 H(+) + diphosphate(3-) + adenosine 5'-phosphoselenate in the intracellular. ATP:selenate adenylyltransferase (EC 2.7.7.4), encoded by Lacal_0462 or Lacal_0463 or MetaCyc_GHSZ_471_MONOMER or MetaCyc_GHSZ_472_MONOMER.
- diphosphate(3-) + AMP + Sem-tRNA(Met) <-> L-selenomethionine + ATP + tRNA(Met) in the intracellular. Selenomethionine:tRNAMet ligase (AMP-forming) (EC 6.1.1.10), encoded by Lacal_0793.
- NH4(+) + 2-oxobutanoate + methylselenol <-> L-selenomethionine + H2O in the intracellular. Selenomethionine methanethiol-lyase (deaminating) (EC 4.4.1.1, 4.4.1.11), encoded by Lacal_2227.
- H2O + Se-methyl-L-selenocysteine zwitterion <-> NH4(+) + pyruvate + methylselenol in the intracellular. Se-methyl-L-selenocysteine methaneselenol-lyase (deaminating; pyruvate-forming) (EC 4.4.1.16), encoded by Lacal_1176.
- 2 H2O + 2 NADP(+) + methylselenol <-> 2 H(+) + Methylselenic acid + 2 NADPH in the intracellular. methaneselenol:NADP+ oxidoreductase (EC 1.8.1.9), encoded by Lacal_1297 or Lacal_1902.
- 2 H(+) + NH4(+) + pyruvate + selenohomocysteine <-> 2 H(+) + L-selenocystathionine + H2O in the intracellular. Selenocystathionine L-homocysteine-lyase (deaminating) (EC 4.4.1.8), encoded by Lacal_0860 or Lacal_2186.

Subsystem: Selenocompound metabolism